One subsystem of AraGEM2010_copy (LucianaMartins26/DielModels), a genome-scale metabolic model of Arabidopsis thaliana: 18 reactions and 14 genes.
The model file names no subsystems; reactions are grouped by the subsystem or pathway that their identifiers have in BiGG, VMH, KEGG or MetaCyc, so a group may be only a fragment of its pathway.

1. carbonic anhydrase 1, chloroplast / carbonate dehydratase 1 (CA1)
   CO2_m + H2O_m -> HCO3- + H+_m  (m_Day)
   Genes: ACA5 [AT1G08065] or ACA7 [AT1G08080] or BCA3 [AT1G23730] or BCA6 [AT1G58180] or BCA4 [AT1G70410] or ACA2 [AT2G28210] or CA1 [AT3G01500] or ACA1 [AT3G52720] or ACA4 [AT4G20990] or ACA6 [AT4G21000] or ACA3 [AT5G04180] or CA2 [AT5G14740]

2. carbonic anhydrase 1, chloroplast / carbonate dehydratase 1 (CA1)
   CO2_m + H2O_m -> HCO3- + H+_m  (m_Night)
   Genes: ACA5 [AT1G08065] or ACA7 [AT1G08080] or BCA3 [AT1G23730] or BCA6 [AT1G58180] or BCA4 [AT1G70410] or ACA2 [AT2G28210] or CA1 [AT3G01500] or ACA1 [AT3G52720] or ACA4 [AT4G20990] or ACA6 [AT4G21000] or ACA3 [AT5G04180] or CA2 [AT5G14740]

3. carbonic anhydrase 1, chloroplast / carbonate dehydratase 1 (CA1)
   CO2_c + H2O_c -> HCO3- + H+_c  (c_Day)
   Genes: ACA5 [AT1G08065] or ACA7 [AT1G08080] or BCA3 [AT1G23730] or BCA6 [AT1G58180] or BCA4 [AT1G70410] or ACA2 [AT2G28210] or CA1 [AT3G01500] or ACA1 [AT3G52720] or ACA4 [AT4G20990] or ACA6 [AT4G21000] or ACA3 [AT5G04180] or CA2 [AT5G14740]

4. cyanate lyase family
   Cyanate + HCO3- + H+_c <-> CO2_c + Carbamate  (c_Day)
   Genes: CYN [AT3G23490]

5. ATP:carbamate phosphotransferase
   ATP_c + Carbamate -> ADP_c + Carbamoyl phosphate  (c_Day)

6. ferredoxin--nitrite reductase, putative
   7 H+_c + Nitrite_c + 6 Reduced ferredoxin -> 2 H2O_c + NH3_c + 6 Oxidized ferredoxin  (c_Day)
   Genes: NIR1 [AT2G15620]

7. nitrilase 2 (NIT2)
   2 H2O_c + Nitrile -> Carboxylate + NH3_c  (c_Day)

8. nitrate reductase 2 (NR2)
   H+_c + NADH + Nitrate_c -> H2O_c + NAD+ + Nitrite_c  (c_Day)

9. carbonic anhydrase 1, chloroplast / carbonate dehydratase 1 (CA1)
   CO2_p + H2O_p -> HCO3- + H+_p  (p_Day)
   Genes: ACA5 [AT1G08065] or ACA7 [AT1G08080] or BCA3 [AT1G23730] or BCA6 [AT1G58180] or BCA4 [AT1G70410] or ACA2 [AT2G28210] or CA1 [AT3G01500] or ACA1 [AT3G52720] or ACA4 [AT4G20990] or ACA6 [AT4G21000] or ACA3 [AT5G04180] or CA2 [AT5G14740]

10. ferredoxin--nitrite reductase, putative
   7 H+_p + Nitrite_p + 6 Reduced ferredoxin -> 2 H2O_p + NH3_p + 6 Oxidized ferredoxin  (p_Day)
   Genes: NIR1 [AT2G15620]

11. carbonic anhydrase 1, chloroplast / carbonate dehydratase 1 (CA1)
   CO2_c + H2O_c -> HCO3- + H+_c  (c_Night)
   Genes: ACA5 [AT1G08065] or ACA7 [AT1G08080] or BCA3 [AT1G23730] or BCA6 [AT1G58180] or BCA4 [AT1G70410] or ACA2 [AT2G28210] or CA1 [AT3G01500] or ACA1 [AT3G52720] or ACA4 [AT4G20990] or ACA6 [AT4G21000] or ACA3 [AT5G04180] or CA2 [AT5G14740]

12. cyanate lyase family
   Cyanate + HCO3- + H+_c <-> CO2_c + Carbamate  (c_Night)
   Genes: CYN [AT3G23490]

13. ATP:carbamate phosphotransferase
   ATP_c + Carbamate -> ADP_c + Carbamoyl phosphate  (c_Night)

14. ferredoxin--nitrite reductase, putative
   7 H+_c + Nitrite_c + 6 Reduced ferredoxin -> 2 H2O_c + NH3_c + 6 Oxidized ferredoxin  (c_Night)
   Genes: NIR1 [AT2G15620]

15. nitrilase 2 (NIT2)
   2 H2O_c + Nitrile -> Carboxylate + NH3_c  (c_Night)

16. nitrate reductase 2 (NR2)
   H+_c + NADH + Nitrate_c -> H2O_c + NAD+ + Nitrite_c  (c_Night)

17. carbonic anhydrase 1, chloroplast / carbonate dehydratase 1 (CA1)
   CO2_p + H2O_p -> HCO3- + H+_p  (p_Night)
   Genes: ACA5 [AT1G08065] or ACA7 [AT1G08080] or BCA3 [AT1G23730] or BCA6 [AT1G58180] or BCA4 [AT1G70410] or ACA2 [AT2G28210] or CA1 [AT3G01500] or ACA1 [AT3G52720] or ACA4 [AT4G20990] or ACA6 [AT4G21000] or ACA3 [AT5G04180] or CA2 [AT5G14740]

18. ferredoxin--nitrite reductase, putative
   7 H+_p + Nitrite_p + 6 Reduced ferredoxin -> 2 H2O_p + NH3_p + 6 Oxidized ferredoxin  (p_Night)
   Genes: NIR1 [AT2G15620]

Genes: ACA5, ACA7, BCA3, BCA6, BCA4, ACA2, CA1, ACA1, ACA4, ACA6, ACA3, CA2, NIR1, CYN

Subsystem: Nitrogen metabolism